reduced_model_S9 (LewisLabUCSD/iCHO3K): CHOLESTEROL METABOLISM
Organism: an organism or community that the file does not name
183 reactions and 32 genes.

- dimethylallyl diphosphate + isopentenyl diphosphate => diphosphate + geranyl diphosphate in the cytosol. Dimethylallyltranstransferase (EC 2.5.1.1), encoded by Ggps1.
- isopentenyl diphosphate [cytosol] + geranyl diphosphate [cytosol] <=> diphosphate [mitochondrion] + farnesyl diphosphate [cytosol]. GAUGE-R02003, encoded by Fdps or Ggps1.
- diphosphate + presqualene diphosphate <=> 2 farnesyl diphosphate in the cytosol. Farnesyl-Diphosphate:Farnesyl-Diphosphate Farnesyltransferase, encoded by Fdft1.
- dimethylallyl diphosphate + farnesyl diphosphate <=> diphosphate + trans,trans,cis-geranyl-geranyl-pp in the cytosol. RE3372, no gene assigned.
- isopentenyl diphosphate + farnesyl diphosphate => diphosphate + trans,trans,cis-geranyl-geranyl-pp in the cytosol. farnesyltranstransferase (EC 2.5.1.29), encoded by Ggps1.
- isopentenyl diphosphate + geranyl diphosphate => diphosphate + farnesyl diphosphate in the cytosol. Geranyltranstransferase (EC 2.5.1.10), encoded by Ggps1.
- h2o + acetyl-coa + acetoacetyl-coa => H+ + CoA + hydroxymethylglutaryl coa c27h39n7o20p3s in the cytosol. Hydroxymethylglutaryl CoA synthase (ir), encoded by Hmgcs1.
- hydroxymethylglutaryl coa c27h39n7o20p3s => acetyl-coa + acetoacetate in the peroxisome. hydroxymethylglutaryl-CoA lyase (EC 4.1.3.4), encoded by Hmgcl.
- 2 acetyl-coa => CoA + acetoacetyl-coa in the peroxisome. acetyl-CoA C-acetyltransferase, mitochondrial (EC 2.3.1.9), encoded by Acat1.
- H+ + CoA + hydroxymethylglutaryl coa c27h39n7o20p3s <=> h2o + acetyl-coa + acetoacetyl-coa in the peroxisome. (S)-3-Hydroxy-3-methylglutaryl-CoA acetoacetyl-CoA-lyase (CoA-acetylating) Synthesis and degradation of ketone bodies / Valine, leucine and isoleucine degradation / Butanoate metabolism EC:2.3.3.10, encoded by Hmgcs1.
- H+ + NADPH + presqualene diphosphate => diphosphate + NADP+ + squalene in the cytosol. Presqualene-Diphosphate Diphosphate-Lyase (Reducing, Squalene-Forming), encoded by Fdft1.
- H+ + o2 + NADPH + squalene => h2o + NADP+ + squalene 2,3-epoxide in the cytosol. Squalene, NADPH:Oxygen Oxidoreductase (2, 3-Epoxidizing), encoded by Sqle.
- squalene 2,3-epoxide => lanosterol in the cytosol. (S)-2, 3-Epoxysqualene Mutase (Cyclizing, Lanosterol-Forming), encoded by Lss.
- H+ + o2 + NADPH + lanosterol => h2o + NADP+ + 4,4-dimethyl-14alpha-hydroxymethyl-5alpha-cholesta-8,24-dien-3beta-ol in the cytosol. Sterol 14Alpha-Demethylase, encoded by LOC100762189.
- H+ + o2 + NADPH + 4,4-dimethyl-14alpha-hydroxymethyl-5alpha-cholesta-8,24-dien-3beta-ol => 2 h2o + NADP+ + 4,4-dimethyl-14alpha-formyl-5alpha-cholesta-8,24-dien-3beta-ol in the cytosol. Sterol 14Alpha-Demethylase, encoded by LOC100762189.
- o2 + NADPH + 4,4-dimethyl-14alpha-formyl-5alpha-cholesta-8,24-dien-3beta-ol => h2o + formate + NADP+ + 4,4-dimethyl-5alpha-cholesta-8,14,24-trien-3beta-ol in the cytosol. Sterol 14Alpha-Demethylase, encoded by LOC100762189.
- H+ + NADPH + 4,4-dimethyl-5alpha-cholesta-8,14,24-trien-3beta-ol => NADP+ + 14-demethyllanosterol in the cytosol. 4, 4-Dimethyl-5A-Cholesta-8, 24-Dien-3B-Ol:NADP+ D14-Oxidoreductase, encoded by Lbr or Tm7sf2.
- H+ + o2 + NADPH + 14-demethyllanosterol => h2o + NADP+ + 4'-hydroxymethyl-4'-methyl-5'-cholesta-8,24-dien-3'-ol in the cytosol. Methylsterol Monooxygenase, encoded by Msmo1 or Faxdc2.
- H+ + o2 + NADPH + 4'-hydroxymethyl-4'-methyl-5'-cholesta-8,24-dien-3'-ol => 2 h2o + NADP+ + 4'-formyl-4'-methyl-5'-cholesta-8,24-dien-3'-ol in the cytosol. Methylsterol Monooxygenase, encoded by Msmo1 or Faxdc2.
- H+ + o2 + NADPH + 4'-formyl-4'-methyl-5'-cholesta-8,24-dien-3'-ol => h2o + NADP+ + 4alpha-methylzymosterol-4-carboxylate in the cytosol. Methylsterol Monooxygenase, encoded by Msmo1 or Faxdc2.
- NADP+ + 4alpha-methylzymosterol-4-carboxylate => H+ + co2 + NADPH + 3-keto-4-methylzymosterol in the cytosol. 3Beta-Hydroxysteroid-4Alpha-Carboxylate 3-Dehydrogenase (Decarboxylating), encoded by Nsdhl.
- H+ + NADPH + 3-keto-4-methylzymosterol <=> NADP+ + 4alpha-methylzymosterol in the cytosol. 3Beta-Hydroxysteroid 3-Dehydrogenase, encoded by Hsd17b7.
- H+ + o2 + NADPH + 4alpha-methylzymosterol => h2o + NADP+ + 4'-hydroxymethyl-5'-cholesta-8,24-dien-3'-ol in the cytosol. Methylsterol Monooxygenase, encoded by Msmo1 or Faxdc2.
- H+ + o2 + NADPH + 4'-hydroxymethyl-5'-cholesta-8,24-dien-3'-ol => 2 h2o + NADP+ + 4'-formyl-5'-cholesta-8,24-dien-3'-ol in the cytosol. Methylsterol Monooxygenase, encoded by Msmo1 or Faxdc2.
- H+ + o2 + NADPH + 4'-formyl-5'-cholesta-8,24-dien-3'-ol => h2o + NADP+ + 4'-carboxy-5'-cholesta-8,24-dien-3'-ol in the cytosol. Methylsterol Monooxygenase, encoded by Msmo1 or Faxdc2.
- NADP+ + 4'-carboxy-5'-cholesta-8,24-dien-3'-ol => H+ + co2 + NADPH + 5alpha-Cholesta-8,24-dien-3-one in the cytosol. 3Beta-Hydroxysteroid-4Alpha-Carboxylate 3-Dehydrogenase (Decarboxylating), encoded by Nsdhl.
- H+ + NADPH + 5alpha-Cholesta-8,24-dien-3-one => NADP+ + zymosterol c27h44o in the cytosol. 3Beta-Hydroxysteroid 3-Dehydrogenase, encoded by Hsd17b7.
- zymosterol c27h44o => 5alpha-cholesta-7,24-dien-3beta-ol in the cytosol. Cholestenol Delta-Isomerase, encoded by Ebp.
- H+ + o2 + NADPH + 5alpha-cholesta-7,24-dien-3beta-ol => 2 h2o + NADP+ + 7-dehydrodesmosterol in the cytosol. HMR 1516, encoded by Sc5d.
- H+ + NADPH + 7-dehydrodesmosterol <=> NADP+ + desmosterol; 3beta-cholesta-5,24-dien-3-ol in the cytosol. RE2410 (EC 1.3.1.21), no gene assigned.
- H+ + NADPH + desmosterol; 3beta-cholesta-5,24-dien-3-ol => NADP+ + chsterol c in the cytosol. Cholesterol:NADP+ Delta24-Oxidoreductase, encoded by Dhcr24.
- chsterol c + rtotalcoa c => CoA + cholesterol ester in the cytosol. esterification of cholesterol to cholesterol ester within enterocytes, encoded by Soat1 or Soat2.
- chsterol c + R group 1 Coenzyme A => CoA + cholesterol ester in the cytosol. sterol O-acyltransferase (acyl-Coenzyme A: cholesterol acyltransferase) 1, encoded by Soat1 or Soat2.
- chsterol c + r group 2 coenzyme a => CoA + cholesterol ester in the cytosol. sterol O-acyltransferase (acyl-Coenzyme A: cholesterol acyltransferase) 1, encoded by Soat1 or Soat2.
- NAD+ + 4alpha-methylzymosterol-4-carboxylate => H+ + NADH + co2 + 3-keto-4-methylzymosterol in the cytosol. 3Beta-Hydroxysteroid-4Alpha-Carboxylate 3-Dehydrogenase (Decarboxylating), encoded by Nsdhl.
- 2 H+ + 3 o2 + 3 NADPH + lanosterol => 4 h2o + formate + 3 NADP+ + 4,4-dimethyl-5alpha-cholesta-8,14,24-trien-3beta-ol in the cytosol. Cytochrome P450 Lanosterol 14-Alpha-Demethylase (NADP), encoded by LOC100762189.
- H+ + NADPH + lanosterol <=> NADP+ + 24,25-dihydrolanosterol in the cytosol. RE2407C, no gene assigned.
- H+ + o2 + NADPH + 24,25-dihydrolanosterol => h2o + NADP+ + 4,4-dimethyl-14alpha-hydroxymethyl-5alpha-cholest-8-en-3beta-ol in the cytosol. Sterol 14Alpha-Demethylase, encoded by LOC100762189.
- H+ + o2 + NADPH + 4,4-dimethyl-14alpha-hydroxymethyl-5alpha-cholest-8-en-3beta-ol => 2 h2o + NADP+ + 4,4-dimethyl-14alpha-formyl-5alpha-cholest-8-en-3beta-ol in the cytosol. Sterol 14Alpha-Demethylase, encoded by LOC100762189.
- o2 + NADPH + 4,4-dimethyl-14alpha-formyl-5alpha-cholest-8-en-3beta-ol => h2o + formate + NADP+ + 4,4-dimethyl-5alpha-cholesta-8,14-dien-3beta-ol in the cytosol. Sterol 14Alpha-Demethylase, encoded by LOC100762189.
- H+ + NADPH + 4,4-dimethyl-5alpha-cholesta-8,14-dien-3beta-ol => NADP+ + 4,4-dimethylcholesta-8(9)-en-3beta-ol in the cytosol. Delta14-Sterol Reductase, encoded by Lbr or Tm7sf2.
- H+ + o2 + NADPH + 4,4-dimethylcholesta-8(9)-en-3beta-ol => h2o + NADP+ + 4'-hydroxymethyl-4'-methyl-5'-cholesta-8-en-3'-ol in the cytosol. Methylsterol Monooxygenase, encoded by Msmo1 or Faxdc2.
- H+ + o2 + NADPH + 4'-hydroxymethyl-4'-methyl-5'-cholesta-8-en-3'-ol => 2 h2o + NADP+ + 4'-formyl-4'-methyl-5'-cholesta-8-en-3'-ol in the cytosol. Methylsterol Monooxygenase, encoded by Msmo1 or Faxdc2.
- H+ + o2 + NADPH + 4'-formyl-4'-methyl-5'-cholesta-8-en-3'-ol => h2o + NADP+ + 4'-carboxy-4'-methyl-5'-cholesta-8-en-3'-ol in the cytosol. Methylsterol Monooxygenase, encoded by Msmo1 or Faxdc2.
- NADP+ + 4'-carboxy-4'-methyl-5'-cholesta-8-en-3'-ol => H+ + co2 + NADPH + 4'-methyl-5'-cholesta-8-en-3-one in the cytosol. 3Beta-Hydroxysteroid-4Alpha-Carboxylate 3-Dehydrogenase (Decarboxylating), encoded by Nsdhl.
- H+ + NADPH + 4'-methyl-5'-cholesta-8-en-3-one => NADP+ + 4'-methyl-cholesta-8-enol in the cytosol. 3Beta-Hydroxysteroid 3-Dehydrogenase, encoded by Hsd17b7.
- H+ + o2 + NADPH + 4'-methyl-cholesta-8-enol => h2o + NADP+ + 4alpha-hydroxymethyl-5alpha-cholesta-8-en-3beta-ol in the cytosol. Methylsterol Monooxygenase, encoded by Msmo1 or Faxdc2.
- H+ + o2 + NADPH + 4alpha-hydroxymethyl-5alpha-cholesta-8-en-3beta-ol => 2 h2o + NADP+ + 4alpha-formyl-5alpha-cholesta-8-en-3beta-ol in the cytosol. Methylsterol Monooxygenase, encoded by Msmo1 or Faxdc2.
- H+ + o2 + NADPH + 4alpha-formyl-5alpha-cholesta-8-en-3beta-ol => h2o + NADP+ + 4'-carboxy-5'-cholesta-8-en-3'-ol in the cytosol. Methylsterol Monooxygenase, encoded by Msmo1 or Faxdc2.
- NADP+ + 4'-carboxy-5'-cholesta-8-en-3'-ol => H+ + co2 + NADPH + 5alpha-cholest-8-en-3-one in the cytosol. 3Beta-Hydroxysteroid-4Alpha-Carboxylate 3-Dehydrogenase (Decarboxylating), encoded by Nsdhl.
- H+ + NADPH + 5alpha-cholest-8-en-3-one => NADP+ + 5alpha-cholest-8-en-3beta-ol in the cytosol. 3Beta-Hydroxysteroid 3-Dehydrogenase, encoded by Hsd17b7.
- 5alpha-cholest-8-en-3beta-ol <=> 5alpha-cholest-7-en-3beta-ol in the cytosol. RE3136, encoded by Ebp.
- H+ + NADH + o2 + 5alpha-cholest-7-en-3beta-ol => 2 h2o + NAD+ + cholesta-5,7-dien-3beta-ol in the cytosol. HMR 1557, encoded by Sc5d.
- H+ + o2 + NADPH + 5alpha-cholest-7-en-3beta-ol <=> 2 h2o + NADP+ + cholesta-5,7-dien-3beta-ol in the cytosol. GapFill-R07215, encoded by Sc5d.
- H+ + NADPH + cholesta-5,7-dien-3beta-ol => NADP+ + chsterol c in the cytosol. Cholesterol:NADP+ Delta7-Oxidoreductase, encoded by Dhcr7.
- chsterol c + phosphatidylcholine => lysophosphatidylcholine + cholesterol ester in the extracellular space. Lecithin-cholesterol acyltransferase, encoded by Lcat.
- atp c10h12n5o13p3 + (r)-mevalonate; 3,5-dihydroxy-3-methylvaleric acid => H+ + adp c10h12n5o10p2 + r 5 phosphomevalonate c6h10o7p in the peroxisome. mevalonate kinase (atp) (EC 2.7.1.36), encoded by Mvk.
- atp c10h12n5o13p3 + r 5 phosphomevalonate c6h10o7p => r 5 diphosphomevalonate c6h10o10p2 + adp c10h12n5o10p2 in the peroxisome. phosphomevalonate kinase (EC 2.7.4.2), encoded by Pmvk.
- r 5 diphosphomevalonate c6h10o10p2 + atp c10h12n5o13p3 => co2 + isopentenyl diphosphate + adp c10h12n5o10p2 + phosphate in the peroxisome. diphosphomevalonate decarboxylase (EC 4.1.1.33), encoded by Mvd.
- dimethylallyl diphosphate + isopentenyl diphosphate => geranyl diphosphate + diphosphate in the peroxisome. dimethylallyltranstransferase (EC 2.5.1.1), encoded by Fdps.
- isopentenyl diphosphate + geranyl diphosphate => diphosphate + farnesyl diphosphate in the peroxisome. geranyltranstransferase (EC 2.5.1.10), encoded by Fdps.
- isopentenyl diphosphate <=> dimethylallyl diphosphate in the peroxisome. isopentenyl-diphosphate D-isomerase (EC 5.3.3.2), encoded by Idi1 or Idi2.
- H+ + o2 + NADPH + chsterol c => h2o + NADP+ + 20-hydroxycholesterol in the mitochondrion. cholesterol monooxygenase (EC 1.14.15.6), no gene assigned.
- H+ + NADPH + 2 farnesyl diphosphate => NADP+ + 2 diphosphate + squalene c30h50 in the endoplasmic reticulum. Squalene synthase (EC 2.5.1.21), encoded by Fdft1.
- H+ + NADPH + presqualene diphosphate <=> NADP+ + diphosphate + squalene c30h50 in the endoplasmic reticulum. Presqualene Diphosphate:Farnesyl-Diphosphate Farnesyltransferase, encoded by Fdft1.
- o2 + H+ + NADPH + squalene c30h50 => h2o + NADP+ + s squalene 2 3 epoxide c30h50o in the endoplasmic reticulum. Squalene epoxidase, endoplasmic reticular (NADP) (EC 1.14.13.132, 1.14.14.17, 1.14.99.7), encoded by Sqle.
- s squalene 2 3 epoxide c30h50o => lanosterol c30h50o in the endoplasmic reticulum. lanosterol synthase (EC 5.4.99.7), encoded by Lss.
- 3 o2 + 2 H+ + 3 NADPH + lanosterol c30h50o => 4 h2o + 3 NADP+ + 4 4 dimethylcholesta 8 14 24 trienol c29h46o + formate in the endoplasmic reticulum. cytochrome P450 lanosterol 14-alpha-demethylase, encoded by LOC100762189.
- H+ + NADPH + 4 4 dimethylcholesta 8 14 24 trienol c29h46o <=> NADP+ + 4 4 dimethylzymosterol c29h48o in the endoplasmic reticulum. C-14 sterol reductase, encoded by Tm7sf2.
- 3 o2 + 3 H+ + 3 NADPH + 4 4 dimethylzymosterol c29h48o => 4 h2o + 3 NADP+ + 4 methylzymosterol intermediate 1 c29h46o3 in the endoplasmic reticulum. C-4 sterol methyl oxidase (4,4-dimethylzymosterol), encoded by Msmo1 or Faxdc2.
- NADP+ + 4 methylzymosterol intermediate 1 c29h46o3 <=> co2 + H+ + NADPH + 4 methylzymosterol intermediate 2 c28h44o in the endoplasmic reticulum. C-3 sterol dehydrogenase (4-methylzymosterol), encoded by Nsdhl or LOC100768776.
- o2 + NADP+ + 4 methylzymosterol intermediate 2 c28h44o => co2 + H+ + NADPH + 5alpha-Cholesta-8,24-dien-3-one in the endoplasmic reticulum. C-4 methyl sterol oxidase, encoded by Nsdhl.
- H+ + NADPH + 5alpha-Cholesta-8,24-dien-3-one => NADP+ + zymosterol c27h44o in the endoplasmic reticulum. C-3 sterol keto reductase (zymosterol), encoded by Hsd17b7.
- zymosterol c27h44o => 5alpha-cholesta-7,24-dien-3beta-ol in the endoplasmic reticulum. 3-beta-hydroxysteroid-delta(8),delta(7)-isomerase (EC 5.3.3.5), encoded by Ebp.
- o2 + H+ + NADPH + 5alpha-cholesta-7,24-dien-3beta-ol => 2 h2o + NADP+ + 7-dehydrodesmosterol in the endoplasmic reticulum. Lathosterol oxidase, encoded by Sc5d.
- H+ + NADPH + 7-dehydrodesmosterol => NADP+ + desmosterol; 3beta-cholesta-5,24-dien-3-ol in the endoplasmic reticulum. 7-dehydrocholesterol reductase (EC 1.3.1.21), encoded by Dhcr7.
- H+ + NADPH + zymosterol c27h44o <=> NADP+ + 5alpha-cholest-8-en-3beta-ol in the endoplasmic reticulum. 24-dehydrocholesterol reductase (NADPH) (EC 1.3.1.72), encoded by Dhcr24.
- 5alpha-cholest-8-en-3beta-ol <=> 5alpha-cholest-7-en-3beta-ol in the endoplasmic reticulum. 3-beta-hydroxysteroid-delta(8),delta(7)-isomerase (EC 5.3.3.5), encoded by Ebp.
- o2 + H+ + NADPH + 5alpha-cholest-7-en-3beta-ol => 2 h2o + NADP+ + cholesta-5,7-dien-3beta-ol in the endoplasmic reticulum. Lathosterol oxidase (EC 1.14.21.6), encoded by Sc5d or Cyp7a1.
- H+ + NADPH + cholesta-5,7-dien-3beta-ol => NADP+ + chsterol c in the endoplasmic reticulum. 7-dehydrocholesterol reductase (EC 1.3.1.21), encoded by Dhcr7.
- chsterol c + lauroyl coenzyme a => CoA + cholest-5-en-3beta-yl dodecanoate in the endoplasmic reticulum. Acyl Coenzyme A:Cholesterol O-Acyltransferase, encoded by Soat1 or Soat2.
- h2o + cholest-5-en-3beta-yl dodecanoate => H+ + chsterol c + dodecanoic acid in the endoplasmic reticulum. Steryl-Ester Acylhydrolase, encoded by Lipa or Cel.
- chsterol c + tridecanoyl coenzyme a => CoA + cholesterol-ester-tridec in the endoplasmic reticulum. Acyl Coenzyme A:Cholesterol O-Acyltransferase, encoded by Soat1 or Soat2.
- h2o + cholesterol-ester-tridec => H+ + chsterol c + tridecanoic acid in the endoplasmic reticulum. Steryl-Ester Acylhydrolase, encoded by Lipa or Cel.
- chsterol c + myristoyl coenzyme a => CoA + cholest-5-en-3beta-yl tetradecanoate in the endoplasmic reticulum. Acyl Coenzyme A:Cholesterol O-Acyltransferase, encoded by Soat1 or Soat2.
- h2o + cholest-5-en-3beta-yl tetradecanoate => H+ + chsterol c + tetradecanoic acid in the endoplasmic reticulum. Steryl-Ester Acylhydrolase, encoded by Lipa or Cel.
- chsterol c + 9e-tetradecenoyl coenzyme a => CoA + cholest-5-en-3b-yl (9z-tetradecenoate) in the endoplasmic reticulum. Acyl Coenzyme A:Cholesterol O-Acyltransferase, encoded by Soat1 or Soat2.
- h2o + cholest-5-en-3b-yl (9z-tetradecenoate) => H+ + chsterol c + 9e-tetradecenoic acid (n-c14:1) in the endoplasmic reticulum. Steryl-Ester Acylhydrolase, encoded by Lipa or Cel.
- chsterol c + cis-7-tetradecenoyl-CoA => CoA + cholesterol-ester-7-tetrade in the endoplasmic reticulum. Acyl Coenzyme A:Cholesterol O-Acyltransferase, encoded by Soat1 or Soat2.
- h2o + cholesterol-ester-7-tetrade => H+ + chsterol c + 7z-tetradecenoic acid in the endoplasmic reticulum. Steryl-Ester Acylhydrolase, encoded by Lipa or Cel.
- chsterol c + (5Z)-tetradecenoyl-CoA(4-) => CoA + cholesterol-ester-5-tetra in the endoplasmic reticulum. Acyl Coenzyme A:Cholesterol O-Acyltransferase, encoded by Soat1 or Soat2.
- h2o + cholesterol-ester-5-tetra => H+ + chsterol c + 5z-tetradecenoic acid in the endoplasmic reticulum. Steryl-Ester Acylhydrolase, encoded by Lipa or Cel.
- chsterol c + pentadecanoyl coenzyme a => CoA + cholest-5-en-3b-yl (pentadecanoate) in the endoplasmic reticulum. Acyl Coenzyme A:Cholesterol O-Acyltransferase, encoded by Soat1 or Soat2.
- h2o + cholest-5-en-3b-yl (pentadecanoate) => H+ + chsterol c + pentadecanoic acid in the endoplasmic reticulum. Steryl-Ester Acylhydrolase, encoded by Lipa or Cel.
- chsterol c + 7z-hexadecenoyl coenzyme a => CoA + cholesterol-ester-7-hexa in the endoplasmic reticulum. Acyl Coenzyme A:Cholesterol O-Acyltransferase, encoded by Soat1 or Soat2.
- h2o + cholesterol-ester-7-hexa => H+ + chsterol c + 7z-hexadecenoic acid in the endoplasmic reticulum. Steryl-Ester Acylhydrolase, encoded by Lipa or Cel.
- chsterol c + heptadecanoyl coenzyme a => CoA + cholest-5-en-3b-yl (heptadecanoate) in the endoplasmic reticulum. Acyl Coenzyme A:Cholesterol O-Acyltransferase, encoded by Soat1 or Soat2.
- h2o + cholest-5-en-3b-yl (heptadecanoate) => H+ + chsterol c + margaric acid in the endoplasmic reticulum. Steryl-Ester Acylhydrolase, encoded by Lipa or Cel.
- chsterol c + 10z-heptadecenoyl coenzyme a => CoA + cholest-5-en-3b-yl (9z-heptadecenoate) in the endoplasmic reticulum. Acyl Coenzyme A:Cholesterol O-Acyltransferase, encoded by Soat1 or Soat2.
- h2o + cholest-5-en-3b-yl (9z-heptadecenoate) => H+ + chsterol c + 10z-heptadecenoic acid in the endoplasmic reticulum. Steryl-Ester Acylhydrolase, encoded by Lipa or Cel.
- chsterol c + 9z-heptadecenoyl coenzyme a => CoA + cholesterol-ester-9-heptade in the endoplasmic reticulum. Acyl Coenzyme A:Cholesterol O-Acyltransferase, encoded by Soat1 or Soat2.
- h2o + cholesterol-ester-9-heptade => H+ + chsterol c + 9z-heptadecenoic acid in the endoplasmic reticulum. Steryl-Ester Acylhydrolase, encoded by Lipa or Cel.
- chsterol c + 13z-octadecenoyl coenzyme a => CoA + cholesterol-ester-13-octade in the endoplasmic reticulum. Acyl Coenzyme A:Cholesterol O-Acyltransferase, encoded by Soat1 or Soat2.
- h2o + cholesterol-ester-13-octade => H+ + chsterol c + 13z-octadecenoic acid in the endoplasmic reticulum. Steryl-Ester Acylhydrolase, encoded by Lipa or Cel.
- chsterol c + cis-vaccenoyl CoA => CoA + cholesterol-ester-cis-vac in the endoplasmic reticulum. Acyl Coenzyme A:Cholesterol O-Acyltransferase, encoded by Soat1 or Soat2.
- h2o + cholesterol-ester-cis-vac => H+ + chsterol c + vaccenic acid in the endoplasmic reticulum. Steryl-Ester Acylhydrolase, encoded by Lipa or Cel.
- chsterol c + 9e-octadecenoic acid => CoA + cholesterol-ester-9-octa in the endoplasmic reticulum. Acyl Coenzyme A:Cholesterol O-Acyltransferase, encoded by Soat1 or Soat2.
- h2o + cholesterol-ester-9-octa => H+ + chsterol c + elaidic acid in the endoplasmic reticulum. Steryl-Ester Acylhydrolase, encoded by Lipa or Cel.
- chsterol c + 6Z,9Z-octadecadienoyl-CoA => CoA + cholesterol-ester-6,9-octa in the endoplasmic reticulum. Acyl Coenzyme A:Cholesterol O-Acyltransferase, encoded by Soat1 or Soat2.
- h2o + cholesterol-ester-6,9-octa => H+ + chsterol c + linoelaidic acid (all trans c18:2) in the endoplasmic reticulum. Steryl-Ester Acylhydrolase, encoded by Lipa or Cel.
- chsterol c + nonadecanoyl coenzyme a => CoA + cholest-5-en-3beta-yl nonadecanoate in the endoplasmic reticulum. Acyl Coenzyme A:Cholesterol O-Acyltransferase, encoded by Soat1 or Soat2.
- h2o + cholest-5-en-3beta-yl nonadecanoate => H+ + chsterol c + nonadecanoic acid in the endoplasmic reticulum. Steryl-Ester Acylhydrolase, encoded by Lipa or Cel.
- chsterol c + arachidyl coenzyme a => CoA + cholest-5-en-3beta-yl eicosanoate in the endoplasmic reticulum. Acyl Coenzyme A:Cholesterol O-Acyltransferase, encoded by Soat1 or Soat2.
- h2o + cholest-5-en-3beta-yl eicosanoate => H+ + chsterol c + arachidic acid in the endoplasmic reticulum. Steryl-Ester Acylhydrolase, encoded by Lipa or Cel.
- chsterol c + 13z-eicosenoyl coenzyme a => CoA + cholesterol-ester-13-eicose in the endoplasmic reticulum. Acyl Coenzyme A:Cholesterol O-Acyltransferase, encoded by Soat1 or Soat2.
- h2o + cholesterol-ester-13-eicose => H+ + chsterol c + 13z-eicosenoic acid in the endoplasmic reticulum. Steryl-Ester Acylhydrolase, encoded by Lipa or Cel.
- chsterol c + 11-cis-eicosenoyl-coa => CoA + cholest-5-en-3beta-yl (11z-eicosenoate) in the endoplasmic reticulum. Acyl Coenzyme A:Cholesterol O-Acyltransferase, encoded by Soat1 or Soat2.
- h2o + cholest-5-en-3beta-yl (11z-eicosenoate) => H+ + chsterol c + 11-cis-eicosenoate in the endoplasmic reticulum. Steryl-Ester Acylhydrolase, encoded by Lipa or Cel.
- chsterol c + 9z-eicosenoyl coenzyme a => CoA + cholesterol-ester-9-eicose in the endoplasmic reticulum. Acyl Coenzyme A:Cholesterol O-Acyltransferase, encoded by Soat1 or Soat2.
- h2o + cholesterol-ester-9-eicose => H+ + chsterol c + 9z-eicosenoic acid in the endoplasmic reticulum. Steryl-Ester Acylhydrolase, encoded by Lipa or Cel.
- chsterol c + 8z,11z-eicosadienoyl coenzyme a => CoA + cholesterol-ester-8,11-eico in the endoplasmic reticulum. Acyl Coenzyme A:Cholesterol O-Acyltransferase, encoded by Soat1 or Soat2.
- h2o + cholesterol-ester-8,11-eico => H+ + chsterol c + 8z,11z-eicosadienoic acid in the endoplasmic reticulum. Steryl-Ester Acylhydrolase, encoded by Lipa or Cel.
- chsterol c + 5z,8z,11z-eicosatrienoyl coenzyme a => CoA + cholesterol-ester-5,8,11-eico in the endoplasmic reticulum. Acyl Coenzyme A:Cholesterol O-Acyltransferase, encoded by Soat1 or Soat2.
- h2o + cholesterol-ester-5,8,11-eico => chsterol c + 5z,8z,11z-eicosatrienoic acid in the endoplasmic reticulum. Steryl-Ester Acylhydrolase, encoded by Lipa or Cel.
- chsterol c + heneicosanoyl coenzyme a => CoA + cholesterol-ester-heneico in the endoplasmic reticulum. Acyl Coenzyme A:Cholesterol O-Acyltransferase, encoded by Soat1 or Soat2.
- h2o + cholesterol-ester-heneico => H+ + chsterol c + heneicosanoic acid in the endoplasmic reticulum. Steryl-Ester Acylhydrolase, encoded by Lipa or Cel.
- chsterol c + docosanoyl coenzyme a => CoA + cholest-5-en-3beta-yl docosanoate in the endoplasmic reticulum. Acyl Coenzyme A:Cholesterol O-Acyltransferase, encoded by Soat1 or Soat2.
- h2o + cholest-5-en-3beta-yl docosanoate => H+ + chsterol c + docosanoic acid in the endoplasmic reticulum. Steryl-Ester Acylhydrolase, encoded by Lipa or Cel.
- chsterol c + Docosenoyl-CoA => CoA + cholest-5-en-3b-yl (13z-docosenoate) in the endoplasmic reticulum. Acyl Coenzyme A:Cholesterol O-Acyltransferase, encoded by Soat1 or Soat2.
- h2o + cholest-5-en-3b-yl (13z-docosenoate) => H+ + chsterol c + 13-docosenoate in the endoplasmic reticulum. Steryl-Ester Acylhydrolase, encoded by Lipa or Cel.
- chsterol c + 11z-docosenoyl coenzyme a => CoA + cholesterol-ester-11-docose in the endoplasmic reticulum. Acyl Coenzyme A:Cholesterol O-Acyltransferase, encoded by Soat1 or Soat2.
- h2o + cholesterol-ester-11-docose => H+ + chsterol c + 11z-docosenoic acid in the endoplasmic reticulum. Steryl-Ester Acylhydrolase, encoded by Lipa or Cel.
- chsterol c + tricosanoyl coenzyme a => CoA + cholesterol-ester-trico in the endoplasmic reticulum. Acyl Coenzyme A:Cholesterol O-Acyltransferase, encoded by Soat1 or Soat2.
- h2o + cholesterol-ester-trico => H+ + chsterol c + tricosanoic acid in the endoplasmic reticulum. Steryl-Ester Acylhydrolase, encoded by Lipa or Cel.
- chsterol c + Lignoceroyl coenzyme A => CoA + cholesterol-ester-tetraco in the endoplasmic reticulum. Acyl Coenzyme A:Cholesterol O-Acyltransferase, encoded by Soat1 or Soat2.
- h2o + cholesterol-ester-tetraco => H+ + chsterol c + lignocerate in the endoplasmic reticulum. Steryl-Ester Acylhydrolase, encoded by Lipa or Cel.
- chsterol c + nervonyl coenzyme a => CoA + cholest-5-en-3beta-yl (15z-tetracosenoate) in the endoplasmic reticulum. Acyl Coenzyme A:Cholesterol O-Acyltransferase, encoded by Soat1 or Soat2.
- h2o + cholest-5-en-3beta-yl (15z-tetracosenoate) => H+ + chsterol c + nervonic acid in the endoplasmic reticulum. Steryl-Ester Acylhydrolase, encoded by Lipa or Cel.
- chsterol c + hexacosanoyl coa n c260coa c47h82n7o17p3s => CoA + cholesterol-ester-hexacosa in the endoplasmic reticulum. Acyl Coenzyme A:Cholesterol O-Acyltransferase, encoded by Soat1 or Soat2.
- h2o + cholesterol-ester-hexacosa => H+ + chsterol c + Hexacosanoic acid in the endoplasmic reticulum. Steryl-Ester Acylhydrolase, encoded by Lipa or Cel.
- chsterol c + 17z-hexacosenoyl coenzyme a => CoA + cholesterol-ester-hexecose in the endoplasmic reticulum. Acyl Coenzyme A:Cholesterol O-Acyltransferase, encoded by Soat1 or Soat2.
- h2o + cholesterol-ester-hexecose => H+ + chsterol c + 17z-hexacosenoic acid in the endoplasmic reticulum. Steryl-Ester Acylhydrolase, encoded by Lipa or Cel.
- chsterol c + stearidonyl coenzyme a => CoA + cholesterol-ester-6,9,12,15-octa in the endoplasmic reticulum. Acyl Coenzyme A:Cholesterol O-Acyltransferase, encoded by Soat1 or Soat2.
- h2o + cholesterol-ester-6,9,12,15-octa => H+ + chsterol c + stearidonic acid c18:4, n-3 in the endoplasmic reticulum. Steryl-Ester Acylhydrolase, encoded by Lipa or Cel.
- chsterol c + eicosatetranoyl coenzyme a => CoA + cholesterol-ester-8,11,14,17-eico in the endoplasmic reticulum. Acyl Coenzyme A:Cholesterol O-Acyltransferase, encoded by Soat1 or Soat2.
- h2o + cholesterol-ester-8,11,14,17-eico => H+ + chsterol c + omega-3-arachidonic acid in the endoplasmic reticulum. Steryl-Ester Acylhydrolase, encoded by Lipa or Cel.
- chsterol c + timnodonyl coenzyme a => CoA + Cholest-5-En-3Beta-Yl (5Z,8Z,11Z,14Z,17Z-Eicosapentaenoate) in the endoplasmic reticulum. Acyl Coenzyme A:Cholesterol O-Acyltransferase, encoded by Soat1 or Soat2.
- h2o + Cholest-5-En-3Beta-Yl (5Z,8Z,11Z,14Z,17Z-Eicosapentaenoate) => H+ + chsterol c + 5,8,11,14,17-eicosapentenoic acid in the endoplasmic reticulum. Steryl-Ester Acylhydrolase, encoded by Lipa or Cel.
- chsterol c + clupanodonyl coa => CoA + cholest-5-en-3beta-yl (7z,10z,13z,16z,19z-docosapentaenoate) in the endoplasmic reticulum. Acyl Coenzyme A:Cholesterol O-Acyltransferase, encoded by Soat1 or Soat2.
- h2o + cholest-5-en-3beta-yl (7z,10z,13z,16z,19z-docosapentaenoate) => H+ + chsterol c + docosapentaenoic acid in the endoplasmic reticulum. Steryl-Ester Acylhydrolase, encoded by Lipa or Cel.
- chsterol c + tetracosapentaenoyl coenzyme a, n-3 => CoA + cholesterol-ester-9,12,15,18,21-tetra in the endoplasmic reticulum. Acyl Coenzyme A:Cholesterol O-Acyltransferase, encoded by Soat1 or Soat2.
- h2o + cholesterol-ester-9,12,15,18,21-tetra => H+ + chsterol c + 9z,12z,15z,18z,21z-tetracosapentaenoic acid in the endoplasmic reticulum. Steryl-Ester Acylhydrolase, encoded by Lipa or Cel.
- chsterol c + tetracosahexaenoyl coenzyme a => CoA + cholesterol-ester-6,9,12,15,18,21-tetra in the endoplasmic reticulum. Acyl Coenzyme A:Cholesterol O-Acyltransferase, encoded by Soat1 or Soat2.
- h2o + cholesterol-ester-6,9,12,15,18,21-tetra => H+ + chsterol c + 6z,9z,12z,15z,18z,21z-tetracosahexaenoic acid in the endoplasmic reticulum. Steryl-Ester Acylhydrolase, encoded by Lipa or Cel.
- chsterol c + cervonyl coenzyme a => CoA + Cholest-5-En-3Beta-Yl (4Z,7Z,10Z,13Z,16Z,19Z-Docosahexaenoate) in the endoplasmic reticulum. Acyl Coenzyme A:Cholesterol O-Acyltransferase, encoded by Soat1 or Soat2.
- h2o + Cholest-5-En-3Beta-Yl (4Z,7Z,10Z,13Z,16Z,19Z-Docosahexaenoate) => H+ + chsterol c + cervonic acid, c22:6 n-3 in the endoplasmic reticulum. Steryl-Ester Acylhydrolase, encoded by Lipa or Cel.
- chsterol c + 11z,14z,17z-eicosatrienoyl coenzyme a => CoA + cholesterol-ester-11,14,17-eico in the endoplasmic reticulum. Acyl Coenzyme A:Cholesterol O-Acyltransferase, encoded by Soat1 or Soat2.
- h2o + cholesterol-ester-11,14,17-eico => H+ + chsterol c + 11z,14z,17z-eicosatrienoic acid in the endoplasmic reticulum. Steryl-Ester Acylhydrolase, encoded by Lipa or Cel.
- chsterol c + 13z,16z,19z-docosatrienoyl coenzyme a => CoA + cholesterol-ester-13,16,19-doco in the endoplasmic reticulum. Acyl Coenzyme A:Cholesterol O-Acyltransferase, encoded by Soat1 or Soat2.
- h2o + cholesterol-ester-13,16,19-doco => H+ + chsterol c + 13z,16z,19z-docosatrienoic acid in the endoplasmic reticulum. Steryl-Ester Acylhydrolase, encoded by Lipa or Cel.
- chsterol c + dihomo-gamma-linolenyl coenzyme a => CoA + cholest-5-en-3beta-yl (8z,11z,14z-eicosatrienoate) in the endoplasmic reticulum. Acyl Coenzyme A:Cholesterol O-Acyltransferase, encoded by Soat1 or Soat2.
- h2o + cholest-5-en-3beta-yl (8z,11z,14z-eicosatrienoate) => H+ + chsterol c + dihomo-gamma-linolenic acid (n-6) in the endoplasmic reticulum. Steryl-Ester Acylhydrolase, encoded by Lipa or Cel.
- chsterol c + adrenyl coenzyme a => CoA + cholest-5-en-3beta-yl (7z,10z,13z,16z-docosatetraenoate) in the endoplasmic reticulum. Acyl Coenzyme A:Cholesterol O-Acyltransferase, encoded by Soat1 or Soat2.
- h2o + cholest-5-en-3beta-yl (7z,10z,13z,16z-docosatetraenoate) => H+ + chsterol c + adrenic acid in the endoplasmic reticulum. Steryl-Ester Acylhydrolase, encoded by Lipa or Cel.
- chsterol c + tetracosatetraenoyl coenzyme a => CoA + cholesterol-ester-9,12,15,18-tetraco in the endoplasmic reticulum. Acyl Coenzyme A:Cholesterol O-Acyltransferase, encoded by Soat1 or Soat2.
- h2o + cholesterol-ester-9,12,15,18-tetraco => H+ + chsterol c + 9z,12z,15z,18z-tetracosatetraenoic acid in the endoplasmic reticulum. Steryl-Ester Acylhydrolase, encoded by Lipa or Cel.
- chsterol c + tetracosapentaenoyl coenzyme a, n-6 => CoA + cholesterol-ester-6,9,12,15,18-tetraco in the endoplasmic reticulum. Acyl Coenzyme A:Cholesterol O-Acyltransferase, encoded by Soat1 or Soat2.
- h2o + cholesterol-ester-6,9,12,15,18-tetraco => H+ + chsterol c + 6z,9z,12z,15z,18z-tetracosapentaenoic acid in the endoplasmic reticulum. Steryl-Ester Acylhydrolase, encoded by Lipa or Cel.
- chsterol c + docosa-4,7,10,13,16-pentaenoyl coenzyme a => CoA + cholesterol-ester-4,7,10,13,16-docosa in the endoplasmic reticulum. Acyl Coenzyme A:Cholesterol O-Acyltransferase, encoded by Soat1 or Soat2.
- h2o + cholesterol-ester-4,7,10,13,16-docosa => H+ + chsterol c + (4z,7z,10z,13z,16z)-docosa-4,7,10,13,16-pentaenoic acid in the endoplasmic reticulum. Steryl-Ester Acylhydrolase, encoded by Lipa or Cel.
- chsterol c + (11z,14z)-icosadienoyl coenzyme a => CoA + cholest-5-en-3beta-yl (11z,14z-eicosadienoate) in the endoplasmic reticulum. Acyl Coenzyme A:Cholesterol O-Acyltransferase, encoded by Soat1 or Soat2.
- h2o + cholest-5-en-3beta-yl (11z,14z-eicosadienoate) => H+ + chsterol c + 11z,14z-eicosadienoic acid in the endoplasmic reticulum. Steryl-Ester Acylhydrolase, encoded by Lipa or Cel.
- chsterol c + 13z,16z-docosadienoyl coenzyme a => CoA + cholest-5-en-3beta-yl (13z,16z-docosadienoate) in the endoplasmic reticulum. Acyl Coenzyme A:Cholesterol O-Acyltransferase, encoded by Soat1 or Soat2.
- h2o + cholest-5-en-3beta-yl (13z,16z-docosadienoate) => H+ + chsterol c + 13z,16z-docosadienoic acid in the endoplasmic reticulum. Steryl-Ester Acylhydrolase, encoded by Lipa or Cel.
- 5alpha-cholest-7-en-3beta-ol <=> 5alpha-cholest-8-en-3beta-ol in the endoplasmic reticulum. 5Alpha-Cholest-7-En-3Beta-Ol Delta7-Delta8-Isomerase, encoded by Ebp.
- o2 + NAD+ + 4 methylzymosterol intermediate 2 c28h44o => co2 + H+ + NADH + 5alpha-Cholesta-8,24-dien-3-one in the endoplasmic reticulum. C-4 methyl sterol oxidase, encoded by Msmo1 or Nsdhl or Faxdc2.
- NAD+ + 4 methylzymosterol intermediate 1 c29h46o3 => co2 + H+ + NADH + 4 methylzymosterol intermediate 2 c28h44o in the endoplasmic reticulum. C-3 sterol dehydrogenase (4-methylzymosterol) (EC 5.3.3.1), encoded by Nsdhl or LOC100768776.
- h2o + 1-gamma-linolenoyl-cholesterol, cholesterol-ester (18:3, delta 6, 9, 12) => chsterol c + H+ + gamma-linolenic acid in the lysosome. Hydrolysis of 1-Gamma-Linolenoyl-Cholesterol, Cholesterol-Ester (18:3, Delta 6, 9, 12), encoded by Lipa or Cel.
- h2o + 1-timnodnoyl-cholesterol, cholesterol-ester (20:5, delta 5,8,11,14,17) => chsterol c + H+ + 5,8,11,14,17-eicosapentenoic acid in the lysosome. Steryl-Ester Acylhydrolase, encoded by Lipa or Cel.
- h2o + cholesteryl docosahexanoate, cholesterol-ester (22:6, delta 4,7,10,13,16,19) => chsterol c + H+ + cervonic acid, c22:6 n-3 in the lysosome. Steryl-Ester Acylhydrolase, encoded by Lipa or Cel.
- 2 farnesyl diphosphate => presqualene diphosphate + diphosphate in the endoplasmic reticulum. Farnesyl-diphosphate farnesyltransferase, encoded by Fdft1.
- h2o + acetyl-coa + acetoacetyl-coa => CoA + H+ + hydroxymethylglutaryl coa c27h39n7o20p3s in the mitochondrion. Hydroxymethylglutaryl CoA synthase (ir), encoded by Hmgcs2.
- hydroxymethylglutaryl coa c27h39n7o20p3s => acetyl-coa + acetoacetate in the mitochondrion. hydroxymethylglutaryl-CoA lyase (EC 4.1.3.4), encoded by Hmgcl.